R. opacus model B (LBLQMM/RhodococcusGSM): Lipids
Organism: an organism or community that the file does not name
16 reactions and 12 genes.
The model file names no subsystems; reactions are grouped by the subsystem or pathway that their identifiers have in BiGG, VMH, KEGG or MetaCyc, so a group may be only a fragment of its pathway.

1. Acetyl CoA C acyltransferase  decanoyl CoA, EC 2.3.1.16
   Acetyl-CoA + Decanoyl CoA <=> 3-Oxododecanoyl-CoA + CoA  (cytosol)
   Genes: WP_005249328.1

2. Acetyl CoA C acyltransferase  dodecanoyl CoA
   Acetyl-CoA + Dodecanoyl CoA n C120CoA <=> 3-Oxotetradecanoyl-CoA + CoA  (cytosol)
   Genes: WP_005249328.1

3. Acyl CoA dehydrogenase  2 methylbutnoyl CoA, EC 1.3.99.2
   O2 + 2 2-Methylbutanoyl-CoA => 2 H2O + 2 Trans-2-Methylbut-2-enoyl-CoA  (cytosol)
   Genes: WP_005239548.1 or WP_005250612.1

4. Acyl CoA dehydrogenase  decanoyl CoA, EC 1.1.1, 1.3.99.3
   NAD+ + Decanoyl CoA <=> Trans-Dec-2-enoyl-CoA + H+ + NADH  (cytosol)
   Genes: WP_005243899.1 or WP_005250947.1

5. Acyl CoA dehydrogenase  dodecanoyl CoA
   NAD+ + Dodecanoyl CoA n C120CoA <=> H+ + NADH + Trans Dodec 2 enoyl CoA  (cytosol)
   Genes: WP_005243899.1 or WP_005250947.1

6. Fatty acid  CoA ligase  Iso C140
   ATP + CoA + Fatty acid (Iso-C14:0) => AMP + Diphosphate + Iso C140 CoA  (cytosol)
   Genes: WP_005237951.1 or WP_005243608.1 or WP_025432223.1

7. 1 acylglycerol 3 phosphate O acyltransferase
   0.1 Palmitoyl-CoA (n-C16:0CoA) + 0.03 Tetradecanoyl-CoA (n-C14:0CoA) + 0.01 1 Acyl sn glycerol 3 phsophate + 0.07 Iso C170 CoA + 0.17 Anteiso C170 CoA + 0.01 Iso C140 CoA + 0.2 Iso C150 CoA + 0.34 Anteiso C150 CoA + 0.05 Iso C160 CoA + 0.03 Stearyl CoA n C180CoA <=> CoA + 0.01 1 2 diacyl sn glycerol 3 phosphate  (cytosol)

8. Phosphatidic acid phosphatase
   H2O + 0.01 1 2 diacyl sn glycerol 3 phosphate => Phosphate + 0.01 1 2 diacylglycerol  (cytosol)

9. UDP glucosyltransferase  diglucosyl
   2 UDPglucose + 0.01 1 2 diacylglycerol => 2 H+ + 2 UDP + 0.01 Diglucosyl 1 2 diacylglycerol  (cytosol)

10. Glycerol 3 phosphate O acyltransferase
   Glycerol 3-phosphate + 0.1 Palmitoyl-CoA (n-C16:0CoA) + 0.03 Tetradecanoyl-CoA (n-C14:0CoA) + 0.07 Iso C170 CoA + 0.17 Anteiso C170 CoA + 0.01 Iso C140 CoA + 0.2 Iso C150 CoA + 0.34 Anteiso C150 CoA + 0.05 Iso C160 CoA + 0.03 Stearyl CoA n C180CoA => CoA + 0.01 1 Acyl sn glycerol 3 phsophate  (cytosol)

11. Fatty acid  CoA ligase  anteiso C150
   ATP + CoA + Fatty acid (Anteiso-C15:0) => AMP + Diphosphate + Anteiso C150 CoA  (cytosol)
   Genes: WP_005237951.1 or WP_005243608.1 or WP_025432223.1

12. Fatty acid  CoA ligase  Iso C150
   ATP + CoA + Fatty acid (Iso-C15:0) => AMP + Diphosphate + Iso C150 CoA  (cytosol)
   Genes: WP_005237951.1 or WP_005243608.1 or WP_025432223.1

13. Fatty acid  CoA ligase  Iso C160
   ATP + CoA + Fatty acid (iso-C16:0) => AMP + Diphosphate + Iso C160 CoA  (cytosol)
   Genes: WP_005237951.1 or WP_005243608.1 or WP_025432223.1

14. Fatty acid  CoA ligase  anteiso C170
   ATP + CoA + Fatty acid (Anteiso-C17:0) => AMP + Diphosphate + Anteiso C170 CoA  (cytosol)
   Genes: WP_005237951.1 or WP_005243608.1 or WP_025432223.1

15. Fatty acid  CoA ligase  Iso C170
   ATP + CoA + Fatty acid (Iso-C17:0) => AMP + Diphosphate + Iso C170 CoA  (cytosol)
   Genes: WP_005237951.1 or WP_005243608.1 or WP_025432223.1

16. B-ketoacyl synthetase (n-C14:0), EC 2.3.1.41
   Acetyl-CoA + 17 H+ + 6 Malonyl-CoA + 12 NADPH => 6 CO2 + 7 CoA + 5 H2O + 12 NADP+ + Tetradecanoate (n-C14:0)  (cytosol)
   Genes: WP_005247960.1 or (WP_005245262.1 and WP_025432573.1) or (WP_005245262.1 and WP_143767456.1)